Path2Models BMID000000141855: Tryptophan metabolism
Organism: Streptococcus thermophilus (strain ATCC BAA-250 / LMG 18311)
4 reactions and 4 genes.
The model assigns no subsystems; reactions are grouped by the KEGG pathway of their KEGG reaction, so a group may be only a fragment of its pathway. Arrows are two-way because the pipeline did not curate directions.

1. L-Tryptophan:2-oxoglutarate aminotransferase (MNXR32513_i), EC 2.6.1.27
   2-oxoglutarate + L-tryptophan zwitterion <-> 3-(indol-3-yl)pyruvate + L-glutamate  (intracellular)
   Genes: MetaCyc_GI6K_47_MONOMER

2. Indolelactate:NAD+ oxidoreductase (MNXR6203_i), EC 1.1.1.110
   H(+) + NADH(2-) + 3-(indol-3-yl)pyruvate <-> 3-(indol-3-yl)lactate + NAD(+)  (intracellular)
   Genes: MetaCyc_GI6K_441_MONOMER

3. Indole-3-acetamide amidohydrolase (MNXR55042_i), EC 3.5.1.4
   H2O + indole-3-acetamide <-> NH4(+) + indole-3-acetate  (intracellular)
   Genes: MetaCyc_GI6K_970_MONOMER or MetaCyc_GI6K_973_MONOMER

4. (S)-3-Hydroxybutanoyl-CoA hydro-lyase (MNXR1863_i), EC 4.2.1.-, 4.2.1.116, 4.2.1.17, 4.2.1.55
   H2O + crotonoyl-CoA(4-) <-> (S)-3-hydroxybutanoyl-CoA(4-)  (intracellular)